Lysine degradation (L-pipecolate pathway) in Homo sapiens
Subsystem of S1SBMLmodel (MolecularBioinformatics/NAD-GSMM), a genome-scale metabolic model of Homo sapiens. It holds 7 reactions and 3 genes.

reaction | equation | compartment | EC | gene rule | PMID
LYSOXc_MitoCore: LYSOXc MitoCore L-Lysine + Oxygen + H2O --> 6-Amino-2-oxohexanoate + Ammonia + Hydrogen peroxide | H2O + L-Lysine + Oxygen => 6-Amino-2-oxohexanoate + Hydrogen peroxide + Ammonia | unknownCompartment1 | 1.4.3.14 | unknown gene | -
PPD2CSPc_MitoCore: PPD2CSPc MitoCore 6-Amino-2-oxohexanoate --> delta1-Piperideine-2-carboxylate + H2O | 6-Amino-2-oxohexanoate <=> delta1-Piperideine-2-carboxylate + H2O | unknownCompartment1 | - | COBRAProtein239 [Non-Enzymatic] | -
1PPDCRc_MitoCore: 1PPDCRc MitoCore delta1-Piperideine-2-carboxylate + NADH + H+ --> L-Pipecolate + NAD+ | delta1-Piperideine-2-carboxylate + H + NADH => L-Pipecolate + NAD | unknownCompartment1 | 1.5.1.1, 1.5.1.21 | unknown gene | -
LPCOXc_MitoCore: LPCOXc MitoCore L-Pipecolate + Oxygen --> (S)-2,3,4,5-Tetrahydropyridine-2-carboxylate + Hydrogen peroxide | L-Pipecolate + Oxygen => H + Hydrogen peroxide + (S)-2,3,4,5-Tetrahydropyridine-2-carboxylate | unknownCompartment1 | 1.5.3.7 | PIPOX | -
RE1254C: RE1254C (S)-2,3,4,5-Tetrahydropyridine-2-carboxylate + H2O --> L-2-Aminoadipate 6-semialdehyde | H + H2O + (S)-2,3,4,5-Tetrahydropyridine-2-carboxylate <=> L-2-Aminoadipate 6-semialdehyde | unknownCompartment1 | 1.4.1.18 | unknown gene | -
r0594: r0594 L-2-Aminoadipate6-semialdehyde+NAD++H2O-->L-2-Aminoadipate+NADH+H+ | H2O + L-2-Aminoadipate 6-semialdehyde + NAD => 2 H + L-2-Aminoadipate + NADH | unknownCompartment1 | 1.2.1.31 | ALDH7A1 | -
1PPDCRc_NADPH_MitoCore: 1PPDCRc NADPH MitoCore delta1-Piperideine-2-carboxylate + NADPH + H+ --> L-Pipecolate + NADP+ | delta1-Piperideine-2-carboxylate + H + NADPH => L-Pipecolate + NADP | unknownCompartment1 | 1.5.1.1, 1.5.1.21 | unknown gene | -